SRR9205555.asm1 (Gibbons-Lab/2021_microbiome_course_data): Nucleotide Metabolism
Organism: an organism or community that the file does not name
47 reactions and 20 genes.
The model file names no subsystems; reactions are grouped by the subsystem or pathway that their identifiers have in BiGG, VMH, KEGG or MetaCyc, so a group may be only a fragment of its pathway.

1. Adenylate kinase (Inorganic triphosphate), EC 2.7.4.3
   AMP + Inorganic triphosphate <-> ADP + Diphosphate  (cytosol)
   Genes: k141_410_58
   MetaNetX MNXR95451

2. Adenylate kinase (Inorganic triphosphate)
   AMP + Inorganic triphosphate <-> ADP + Diphosphate  (cytosol)
   Genes: k141_410_58

3. NCAIR synthetase and NCAIR mutase
   5-amino-1-(5-phospho-D-ribosyl)imidazole + ATP + Bicarbonate -> 5-amino-1-(5-phospho-D-ribosyl)imidazole-4-carboxylate + ADP + H+ + Phosphate  (cytosol)
   Genes: k141_494_79

4. Aspartate carbamoyltransferase
   L-Aspartate + Carbamoyl phosphate -> N-Carbamoyl-L-aspartate + H+ + Phosphate  (cytosol)
   Genes: k141_502_22

5. ATP pyridoxal 5'-phosphotransferase
   ATP + Pyridoxamine -> ADP + Pyridoxamine 5'-phosphate + H+  (cytosol)
   Genes: k141_536_149

6. DTTP cytidine 5'-phosphotransferase
   Cytidine + DTTP <-> CMP + DTDP + H+  (cytosol)
   Genes: k141_136_10

7. CMP deaminase, EC 3.5.4.12
   CMP + H2O + H+ -> Ammonium + UMP  (cytosol)
   Genes: k141_202_31 or k141_69_38
   MetaNetX MNXR96803

8. CTP synthase  NH3, EC 6.3.4.2
   ATP + Ammonium + UTP -> ADP + CTP + 2 H+ + Phosphate  (cytosol)
   Genes: k141_284_39
   Rhea 16597, 16598; KEGG R00571; MetaNetX MNXR96944

9. Cytidine kinase (ATP)
   ATP + Cytidine -> ADP + CMP + H+  (cytosol)
   Genes: k141_136_10

10. Cytidine kinase (GTP)
   Cytidine + GTP -> CMP + GDP + H+  (cytosol)
   Genes: k141_136_10

11. Cytidylate kinase (dCMP,dGTP)
   Cytidine + DGTP <-> CMP + DGDP + H+  (cytosol)
   Genes: k141_136_10

12. DATP cytidine 5'-phosphotransferase
   Cytidine + DATP -> CMP + DADP + H+  (cytosol)
   Genes: k141_136_10

13. DATP uridine 5'-phosphotransferase
   DATP + Uridine -> DADP + UMP + H+  (cytosol)
   Genes: k141_136_10

14. DCTP cytidine 5'-phosphotransferase
   Cytidine + DCTP -> CMP + DCDP + H+  (cytosol)
   Genes: k141_136_10

15. DGTP uridine 5'-phosphotransferase
   DGTP + Uridine -> DGDP + UMP + H+  (cytosol)
   Genes: k141_136_10

16. Dihydoorotic acid dehydrogenase NAD
   (S)-Dihydroorotate + NAD+ -> H+ + NADH + Orotate  (cytosol)
   Genes: k141_541_87 or (k141_536_7 and k141_536_8)

17. Deoxyribokinase
   ATP + Deoxyribose -> 2-Deoxy-D-ribose 5-phosphate + ADP + H+  (cytosol)
   Genes: k141_480_57

18. DTTP uridine 5'-phosphotransferase
   DTTP + Uridine -> DTDP + UMP + H+  (cytosol)
   Genes: k141_136_10

19. DUTP cytidine 5'-phosphotransferase
   Cytidine + DUTP -> CMP + DUDP + H+  (cytosol)
   Genes: k141_136_10

20. DUTP diphosphatase
   DUTP + H2O -> DUMP + Diphosphate + H+  (cytosol)
   Genes: k141_413_119

21. 5'-nucleotidase (dUMP)
   DUMP + H2O -> Deoxyuridine + Phosphate  (cytosol)
   Genes: k141_317_62 or k141_494_57

22. Deoxyuridine kinase (ATP:Deoxyuridine)
   ATP + Deoxyuridine -> ADP + DUMP + H+  (cytosol)
   Genes: k141_317_62

23. Deoxyuridine phosphorylase
   Deoxyuridine + Phosphate <-> 2-Deoxy-D-ribose 1-phosphate + Uracil  (cytosol)
   Genes: k141_160_14

24. Purine-nucleoside phosphorylase (Deoxyadenosine)
   Deoxyadenosine + Phosphate <-> 2-Deoxy-D-ribose 1-phosphate + Adenine  (cytosol)
   Genes: k141_160_14

25. Purine-nucleoside phosphorylase (Deoxyguanosine)
   Deoxyguanosine + Phosphate <-> 2-Deoxy-D-ribose 1-phosphate + Guanine  (cytosol)
   Genes: k141_160_14

26. Purine-nucleoside phosphorylase (Deoxyinosine)
   Deoxyinosine + Phosphate <-> 2-Deoxy-D-ribose 1-phosphate + Hypoxanthine  (cytosol)
   Genes: k141_160_14

27. Purine-nucleoside phosphorylase (Inosine)
   Inosine + Phosphate <-> Hypoxanthine + Alpha-D-Ribose 1-phosphate  (cytosol)
   Genes: k141_160_14

28. Purine-nucleoside phosphorylase (Adenosine)
   Adenosine + Phosphate <-> Adenine + Alpha-D-Ribose 1-phosphate  (cytosol)
   Genes: k141_160_14

29. Purine-nucleoside phosphorylase (Xanthosine)
   Phosphate + Xanthosine <-> Alpha-D-Ribose 1-phosphate + Xanthine  (cytosol)
   Genes: k141_160_14

30. DUTP uridine 5'-phosphotransferase
   DUTP + Uridine -> DUDP + UMP + H+  (cytosol)
   Genes: k141_136_10

31. Glutamyl-tRNA synthetase
   ATP + L-Glutamate + TRNA (Glu) -> AMP + L-Glutamyl-tRNA(Glu) + Diphosphate  (cytosol)
   Genes: k141_68_10

32. 5-Methylcytosine aminohydrolase, EC 3.5.4.1
   5-Methylcytosine + H2O + H+ -> Ammonium + Thymine  (cytosol)
   Genes: k141_317_105
   Rhea 30759, 30760; KEGG R01411; MetaNetX MNXR101425

33. Nucleoside triphosphate pyrophosphorylase (ditp)
   DITP(4-) + H2O -> DIMP C10H12N4O7P + Diphosphate + H+  (cytosol)
   Genes: k141_70_39

34. Nucleoside triphosphate pyrophosphorylase (xtp)
   H2O + XTP -> Diphosphate + Xanthosine 5'-phosphate + H+  (cytosol)
   Genes: k141_70_39

35. Nucleoside triphosphate pyrophosphorylase (dgtp)
   DGTP + H2O -> DGMP + Diphosphate + H+  (cytosol)
   Genes: k141_70_39

36. Nucleoside triphosphate pyrophosphorylase (gtp)
   GTP + H2O -> GMP + Diphosphate + H+  (cytosol)
   Genes: k141_70_39

37. Nucleoside triphosphate pyrophosphorylase (utp)
   H2O + UTP -> Diphosphate + UMP + H+  (cytosol)
   Genes: k141_70_39

38. Nucleoside triphosphate pyrophosphorylase (itp)
   H2O + ITP -> IMP + Diphosphate + H+  (cytosol)
   Genes: k141_70_39

39. Purine-nucleoside phosphorylase (Guanosine)
   Guanosine + Phosphate -> Guanine + Alpha-D-Ribose 1-phosphate  (cytosol)
   Genes: k141_160_14

40. Thymidine kinase (ATP:thymidine)
   ATP + Thymidine -> ADP + DTMP + H+  (cytosol)
   Genes: k141_317_62

41. UTP cytidine 5'-phosphotransferase
   Cytidine + UTP -> CMP + UDP + H+  (cytosol)
   Genes: k141_136_10

42. DCTP uridine 5'-phosphotransferase
   DCTP + Uridine -> DCDP + UMP + H+  (cytosol)
   Genes: k141_136_10

43. UTP uridine 5'-phosphotransferase
   Uridine + UTP -> UDP + UMP + H+  (cytosol)
   Genes: k141_136_10

44. Uridine kinase (ATP:Uridine)
   ATP + Uridine -> ADP + UMP + H+  (cytosol)
   Genes: k141_136_10

45. Uridine kinase (GTP:Uridine)
   GTP + Uridine -> GDP + UMP + H+  (cytosol)
   Genes: k141_136_10

46. Uridine kinase (ITP:Uridine)
   ITP + Uridine -> IDP + UMP + H+  (cytosol)
   Genes: k141_136_10

47. ITP cytidine 5'-phosphotransferase
   Cytidine + ITP -> CMP + IDP + H+  (cytosol)
   Genes: k141_93_126

Genes: k141_410_58, k141_494_79, k141_502_22, k141_536_149, k141_136_10, k141_202_31, k141_69_38, k141_284_39, k141_541_87, k141_536_7, k141_536_8, k141_480_57, k141_317_62, k141_160_14, k141_413_119, k141_68_10, k141_317_105, k141_494_57, k141_70_39, k141_93_126